Geraniol degradation in Brevibacillus massiliensis
Subsystem of 1118054.3 (emmamglass/ProbioticsAndWomensHealth), a genome-scale metabolic model of Brevibacillus massiliensis. It holds 6 reactions and 7 genes.
The model file names no subsystems; reactions are grouped by the subsystem or pathway that their identifiers have in BiGG, VMH, KEGG or MetaCyc, so a group may be only a fragment of its pathway.
The model names genes by KEGG entries, such as tvu:AB849_000050. These are probably homologs, not this organism's own genes.

reaction | equation | compartment | EC | gene rule | PMID
rxn07884_c: 3-methylcrotonyl-CoA:acetyl-CoA C-acyltransferase | 5-Methyl-3-oxo-4-hexenoyl-CoA + CoA <-> Acetyl-CoA + Dimethylacryloyl-CoA | cytosol | 2.3.1.-, 2.3.1.16 | tvu:AB849_000050 or bagr:BA6348_07000 | -
rxn07880_c: 7-methyl-3-oxo-6-octenoyl-CoA:acetyl-CoA C-acyltransferase | 7-Methyl-3-oxo-6-octenoyl-CoA + CoA <-> 5-Methylhex-4-enoyl-CoA + Acetyl-CoA | cytosol | 2.3.1.-, 2.3.1.16 | tvu:AB849_000050 or bagr:BA6348_07000 | -
rxn07879_c: 3-Hydroxy-3-(4-Methylpent-3-En-1-Yl)Glutaryl-Coa Acetate-Lyase (7-Methyl-3-Oxooct-6-Enoyl-Coa-Forming) | 3-Hydroxy-3-(4-methylpent-3-en-1-yl)glutaryl-CoA <-> 7-Methyl-3-oxo-6-octenoyl-CoA + Acetate | cytosol | 4.1.3.26, 4.1.3.4 | sagu:CDO87_23420 or gte:GTCCBUS3UF5_8310 or bagr:BA6348_11830 | -
rxn07882_c: 3-hydroxy-5-methylhex-4-enoyl-CoA hydro-lyase | (2E)-5-Methylhexa-2,4-dienoyl-CoA + H2O <-> 3-Hydroxy-5-methylhex-4-enoyl-CoA | cytosol | 4.2.1.-, 4.2.1.17 | bagr:BA6348_06470 | -
rxn07876_c: rxn07876 | (R)-(+)-Citronellal + H2O + NAD <-> Citronellate + NADH + 2 H+ | cytosol | 1.2.1.- | hhy:Halhy_4464 | -
rxn07885_c: rxn07885 | (S)-(-)-Citronellal + H2O + NAD <-> NADH + 2 H+ + Citronellate | cytosol | 1.2.1.- | hhy:Halhy_4464 | -

Genes: tvu:AB849_000050, bagr:BA6348_07000, sagu:CDO87_23420, gte:GTCCBUS3UF5_8310, bagr:BA6348_11830, bagr:BA6348_06470, hhy:Halhy_4464